2015_04_24_model (marichards/methanococcus): Valine, leucine and isoleucine degradation
Organism: an organism or community that the file does not name
3 reactions and 1 gene.
The model file names no subsystems; reactions are grouped by the subsystem or pathway that their identifiers have in BiGG, VMH, KEGG or MetaCyc, so a group may be only a fragment of its pathway.

reaction | equation | compartment | EC | gene rule | PMID
rxn00806_c0: L-Leucine:2-oxoglutarate aminotransferase | 2-Oxoglutarate + L-Leucine <=> L-Glutamate + 4MOP | cytosol | 2.6.1.42, 2.6.1.6, 2.6.1.67 | mmp0132 | -
rxn01575_c0: L-Isoleucine:2-oxoglutarate aminotransferase | 2-Oxoglutarate + L-Isoleucine <=> L-Glutamate + 3MOP | cytosol | 2.6.1.42 | mmp0132 | -
rxn00903_c0: L-Valine:2-oxoglutarate aminotransferase | 2-Oxoglutarate + L-Valine <=> 3-Methyl-2-oxobutanoate + L-Glutamate | cytosol | 2.6.1.42, 2.6.1.6 | mmp0132 | -